A KEGG organism pathway
Organism: Mycobacterium tuberculosis variant bovis BCG Korea 1168P (Prokaryotes > Bacteria > Actinomycetota > Mycobacterium)
Genes are placed on KEGG's reference pathway by orthology. The organism may not use every step.
Only part of this genome's gene assignments is listed here.

Reactions:
2-Oxo-3-hydroxy-4-phosphobutanoate <=> O-Phospho-4-hydroxy-L-threonine. O-Phospho-4-hydroxy-L-threonine + 2-Oxoglutarate <=> 2-Oxo-3-hydroxy-4-phosphobutanoate + L-Glutamate (R05085, EC 2.6.1.52). Catalysed by phosphoserine aminotransferase: K60_009430.
Pyridoxine phosphate => Pyridoxal phosphate. Pyridoxine phosphate + Oxygen <=> Hydrogen peroxide + Pyridoxal phosphate (R00278, EC 1.4.3.5). Catalysed by pyridoxamine 5'-phosphate oxidase: K60_027120.
D-Ribose 5-phosphate + D-Glyceraldehyde 3-phosphate + L-Glutamine => Pyridoxal phosphate. D-Ribose 5-phosphate + D-Glyceraldehyde 3-phosphate + L-Glutamine <=> Pyridoxal phosphate + L-Glutamate + 3 H2O + Orthophosphate (R10089, EC 4.3.3.6). Catalysed by pyridoxal 5'-phosphate synthase pdxS subunit: K60_027110; pyridoxal 5'-phosphate synthase pdxT subunit: K60_027090.
O-Phospho-4-hydroxy-L-threonine => 4-Hydroxy-L-threonine. O-Phospho-4-hydroxy-L-threonine + H2O <=> 4-Hydroxy-L-threonine + Orthophosphate (R05086, EC 4.2.3.1). Catalysed by threonine synthase: K60_013890.
Pyridoxine <=> Pyridoxal. Pyridoxine + Oxygen <=> Pyridoxal + Hydrogen peroxide (R01711, EC 1.4.3.5). Catalysed by pyridoxamine 5'-phosphate oxidase: K60_027120.
Pyridoxamine phosphate => Pyridoxal phosphate. Pyridoxamine phosphate + H2O + Oxygen <=> Pyridoxal phosphate + Ammonia + Hydrogen peroxide (R00277, EC 1.4.3.5). Catalysed by pyridoxamine 5'-phosphate oxidase: K60_027120.
Pyridoxamine <=> Pyridoxal. Pyridoxamine + H2O + Oxygen <=> Pyridoxal + Ammonia + Hydrogen peroxide (R01710, EC 1.4.3.5). Catalysed by pyridoxamine 5'-phosphate oxidase: K60_027120.

The pathway described above: Vitamin B6 metabolism - Mycobacterium tuberculosis variant bovis BCG Korea 1168P
KEGG pathway mbk00750
Class: Metabolism > Metabolism of cofactors and vitamins

Modules complete in this genome:
Pyridoxal phosphate biosynthesis, R5P + glyceraldehyde-3P + glutamine => pyridoxal-P (M00916)
